One subsystem of Oligella urethralis UMB0345 21837 8 92 1 (ModelSEED/AGORA2_models), a genome-scale metabolic model of Oligella urethralis: 4 reactions and 3 genes.
The model file names no subsystems; reactions are grouped by the subsystem or pathway that their identifiers have in BiGG, VMH, KEGG or MetaCyc, so a group may be only a fragment of its pathway.

reaction | equation | compartment | EC | gene rule | PMID
pyridoxine 5-phosphate synthase | 3-Amino-2-oxopropyl phosphate + 1-deoxy-D-xylulose 5-phosphate → 2 Water + proton + Pyridoxine 5-phosphate + hydrogenphosphate | cytoplasm | 2.6.99.2 | CJ230_RS07030 | -
Pyridoxine 5-Phosphate Oxidase | O2 + Pyridoxine 5-phosphate → Hydrogen peroxide + Pyridoxal 5-phosphate | cytoplasm | 1.4.3.5 | CJ230_RS09645 | -
NAD-dependent threonine 4-phosphate dehydrogenase | Nicotinamide adenine dinucleotide + O-Phospho-4-hydroxy-L-threonine ⇌ 2-Amino-3-oxo-4-phosphonooxybutyrate + proton + Nicotinamide adenine dinucleotide - reduced | cytoplasm | 1.1.1.262 | CJ230_RS09785 | -
Pyridoxamine 5-Phosphate Oxidase | Water + O2 + Pyridoxamine 5-phosphate → Hydrogen peroxide + Ammonium + Pyridoxal 5-phosphate | cytoplasm | 1.4.3.5 | CJ230_RS09645 | -

Genes: CJ230_RS09645, CJ230_RS07030, CJ230_RS09785

Subsystem: Vitamin B6 metabolism